Path2Models BMID000000142160: Vitamin B6 metabolism
Organism: Clostridium difficile BI1
7 reactions and 2 genes.
The model assigns no subsystems; reactions are grouped by the KEGG pathway of their KEGG reaction, so a group may be only a fragment of its pathway. Arrows are two-way because the pipeline did not curate directions.

1. ATP:pyridoxal 5'-phosphotransferase, EC 2.7.1.35
   H(+) + pyridoxamine 5'-phosphate(1-) + ADP <=> ATP + pyridoxaminium(1+)  (intracellular)
   Genes: CDBI1_06220

2. pyridoxamine-5'-phosphate phosphohydrolase, EC 3.1.3.74
   H2O + pyridoxamine 5'-phosphate(1-) <=> pyridoxaminium(1+) + phosphate  (intracellular)
   Genes: CDBI1_06220

3. ATP:pyridoxine 5'-phosphotransferase, EC 2.7.1.-, 2.7.1.35
   H(+) + pyridoxine 5'-phosphate(2-) + ADP <=> ATP + pyridoxine  (intracellular)
   Genes: CDBI1_06220

4. pyridoxine-5'-phosphate phosphohydrolase, EC 3.1.3.74
   H2O + pyridoxine 5'-phosphate(2-) <=> pyridoxine + phosphate  (intracellular)
   Genes: CDBI1_06220

5. O-Phospho-4-hydroxy-L-threonine phospho-lyase (adding water), EC 4.2.3.1
   H2O + 4-(phosphonooxy)-L-threonine <=> 4-hydroxy-L-threonine + phosphate  (intracellular)
   Genes: CDBI1_10255

6. ATP:pyridoxal 5'-phosphotransferase, EC 2.7.1.35
   H(+) + pyridoxal 5'-phosphate + ADP <=> ATP + pyridoxal  (intracellular)
   Genes: CDBI1_06220

7. pyridoxal-5'-phosphate phosphohydrolase, EC 3.1.3.74
   pyridoxal + phosphate <=> pyridoxal 5'-phosphate + H2O  (intracellular)
   Genes: CDBI1_06220